371601.0 (lanl/friendlyNets): Lysine biosynthesis
Organism: Bacteroides xylanisolvens
14 reactions and 11 genes.
The model file names no subsystems; reactions are grouped by the subsystem or pathway that their identifiers have in BiGG, VMH, KEGG or MetaCyc, so a group may be only a fragment of its pathway.

reaction | equation | compartment | EC | gene rule | PMID
L-aspartate-4-semialdehyde hydro-lyase [adding pyruvate and cyclizing; (2S,4S)-4-hydroxy-2,3,4,5-tetrahydrodipicolinate-forming] | Pyruvate + L-Aspartate4-semialdehyde ⇌ (2S,4S)-4-Hydroxy-2,3,4,5-tetrahydrodipicolinate + H2O + H+ | cytosol | 4.3.3.7 | UYI75178.1 or UYI72417.1 or UYI75201.1 | -
2,3,4,5-tetrahydrodipicolinate:NADP+ 4-oxidoreductase | H2O + NADP + tetrahydrodipicolinate ⇌ NADPH + H+ + (2S,4S)-4-Hydroxy-2,3,4,5-tetrahydrodipicolinate | cytosol | - | UYI74672.1 | -
2,3,4,5-tetrahydrodipicolinate:NAD+ 4-oxidoreductase | H2O + NAD + tetrahydrodipicolinate ⇌ NADH + H+ + (2S,4S)-4-Hydroxy-2,3,4,5-tetrahydrodipicolinate | cytosol | 1.17.1.8 | UYI74672.1 | -
LL-2,6-Diaminoheptanedioate 2-epimerase | LL-2,6-Diaminopimelate ⇌ meso-2,6-Diaminopimelate | cytosol | 5.1.1.7 | UYI76716.1 | -
UDP-N-acetylmuramoyl-L-alanyl-D-glutamate:(L)-meso-2,6-diaminoheptanedioate gamma-ligase (ADP-forming) | UDP-N-acetylmuramoyl-L-alanyl-D-glutamate + ATP + meso-2,6-Diaminopimelate → ADP + Phosphate + H+ + UDP-N-acetylmuramoyl-L-alanyl-D-gamma-glutamyl-meso-2-6-diaminopimelate | cytosol | 6.3.2.13 | UYI77127.1 | -
UDP-N-acetylmuramoyl-L-alanyl-D-glutamyl-meso-2,6-diaminoheptanedioate:D-alanyl-D-alanine ligase(ADP-forming) | ATP + Ala-Ala + UDP-N-acetylmuramoyl-L-alanyl-D-gamma-glutamyl-meso-2-6-diaminopimelate → ADP + Phosphate + H+ + UDP-N-acetylmuramoyl-L-alanyl-D-glutamyl-6-carboxy-L-lysyl-D-alanyl- D-alanine | cytosol | 6.3.2.10, 6.3.2.15 | UYI74275.1 or UYI73736.1 | -
meso-2,6-diaminoheptanedioate:NADP+ oxidoreductase (deaminating) | H2O + NADP + meso-2,6-Diaminopimelate ⇌ L-2-Amino-6-oxopimelate + NADPH + NH3 + H+ | cytosol | 1.4.1.16 | UYI75976.1 | -
rxn03012 | L-2-Amino-6-oxopimelate → H2O + H+ + tetrahydrodipicolinate | cytosol | 3.5.99.- | - | -
2,3,4,5-Tetrahydrodipicolinate:NADP+ oxidoreductase | NADP + tetrahydrodipicolinate ⇌ NADPH + H+ + Dihydrodipicolinate | cytosol | 1.3.1.26 | UYI74672.1 | -
Acetyl-CoA:L-2,3,4,5-tetrahydrodipicolinate N2-acetyltransferase | H2O + Acetyl-CoA + tetrahydrodipicolinate → CoA + L-2-Acetamido-6-oxopimelate | cytosol | 2.3.1.89 | - | -
Acetyl-L,L-diaminopimelate aminotransferase | L-2-Acetamido-6-oxopimelate + L-Glutamate → N-acetyl-LL-2,6-diaminopimelate + 2-Oxoglutarate | cytosol | 2.6.1.- | - | -
LL-2,6-diaminoheptanedioate:2-oxoglutarate aminotransferase | 2-Oxoglutarate + LL-2,6-Diaminopimelate → tetrahydrodipicolinate + H2O + L-Glutamate + H+ | cytosol | 2.6.1.83 | UYI76715.1 | -
N6-Acetyl-LL-2,6-diaminoheptanedioate amidohydrolase | H2O + N-acetyl-LL-2,6-diaminopimelate → Acetate + LL-2,6-Diaminopimelate | cytosol | 3.5.1.47 | - | -
meso-2,6-diaminoheptanedioate carboxy-lyase (L-lysine-forming) | H+ + meso-2,6-Diaminopimelate → CO2 + L-Lysine | cytosol | 4.1.1.20 | UYI76535.1 | -